Lactobacillus paracasei subsp. paracasei 8700:2 (Tjmoutinho/Lactobacillus): Cysteine and methionine metabolism
Organism: Lacticaseibacillus paracasei subsp. paracasei 8700:2
10 reactions and 12 genes.
The model file names no subsystems; reactions are grouped by the subsystem or pathway that their identifiers have in BiGG, VMH, KEGG or MetaCyc, so a group may be only a fragment of its pathway.

- H2O + 5-Methylthioadenosine <=> Adenine + 5-Methylthio-D-ribose in the cytosol. Methylthioadenosine methylthioribohydrolase (EC 3.2.2.16, 3.2.2.9), encoded by 537973_._8_._peg_._215 and 537973_._8_._peg_._215.
- H2O + S-Adenosyl-homocysteine <=> Adenine + S-Ribosylhomocysteine in the cytosol. S-Adenosyl-L-homocysteine homocysteinylribohydrolase (EC 3.2.2.9), encoded by 537973_._8_._peg_._215 and 537973_._8_._peg_._215.
- NAD + 3-Mercaptolactate <=> NADH + H+ + Mercaptopyruvate in the cytosol. 3-Mercaptolactate:NAD+ oxidoreductase (EC 1.1.1.27), encoded by 537973_._8_._peg_._1051 or 537973_._8_._peg_._1415 or 537973_._8_._peg_._195 or 537973_._8_._peg_._2562.
- H2O + S-Adenosyl-homocysteine <=> Homocysteine + Adenosine in the cytosol. S-Adenosyl-L-homocysteine hydrolase (EC 3.3.1.1), encoded by 537973_._8_._peg_._1589.
- Homocysteine + 5-Methyltetrahydropteroyltri-L-glutamate <=> L-Methionine + Tetrahydropteroyltri-L-glutamate in the cytosol. 5-Methyltetrahydropteroyltri-L-glutamate:L-homocysteine S-methyltransferase (EC 2.1.1.14), encoded by 537973_._8_._peg_._2552.
- H2O + ATP + L-Methionine => Phosphate + PPi + S-Adenosyl-L-methionine + H+ in the cytosol. ATP:L-methionine S-adenosyltransferase (EC 2.5.1.6), encoded by 537973_._8_._peg_._3.
- Homocysteine + 5-Methyltetrahydrofolate => L-Methionine + Tetrahydrofolate in the cytosol. 5-Methyltetrahydrofolate:L-homocysteine S-methyltransferase (EC 2.1.1.13), no gene assigned.
- Succinyl-CoA + L-Homoserine => CoA + O-Succinyl-L-homoserine in the cytosol. Succinyl-CoA:L-homoserine O-succinyltransferase (EC 2.3.1.46), encoded by 537973_._8_._peg_._2526.
- H2S + O-Acetyl-L-serine => Acetate + L-Cysteine in the cytosol. O3-acetyl-L-serine:hydrogen-sulfide 2-amino-2-carboxyethyltransferase (EC 2.5.1.47, 2.5.1.65), encoded by 537973_._8_._peg_._2527.
- H2O + L-Cysteine => NH3 + Pyruvate + H+ + H2S in the cytosol. L-Cysteine hydrogen-sulfide-lyase (deaminating; pyruvate-forming) (EC 4.1.99.1, 4.4.1.1, 4.4.1.28), encoded by 537973_._8_._peg_._2529 or 537973_._8_._peg_._588.

Genes: 537973_._8_._peg_._215, 537973_._8_._peg_._2527, 537973_._8_._peg_._2552, 537973_._8_._peg_._2529, 537973_._8_._peg_._588, 537973_._8_._peg_._3, 537973_._8_._peg_._1051, 537973_._8_._peg_._1415, 537973_._8_._peg_._195, 537973_._8_._peg_._2562, 537973_._8_._peg_._1589, 537973_._8_._peg_._2526